A KEGG organism pathway
Organism: Acidihalobacter ferrooxydans (Prokaryotes > Bacteria > other Gammaproteobacteria > Acidihalobacter)
Derived from the reference map by orthology, which does not show that the pathway is active here.

Reaction sequence 1 (genes listed for only part of it)
1. CO2 + D-Ribulose 1,5-bisphosphate => 3-Phospho-D-glycerate. D-Ribulose 1,5-bisphosphate + CO2 + H2O <=> 2 3-Phospho-D-glycerate (R00024, EC 4.1.1.39). Catalysed by ribulose-bisphosphate carboxylase large chain: BW247_03365, rbcL (BW247_10765); ribulose-bisphosphate carboxylase small chain: BW247_10760.
2. 3-Phospho-D-glycerate <=> 3-Phospho-D-glyceroyl phosphate. ATP + 3-Phospho-D-glycerate <=> ADP + 3-Phospho-D-glyceroyl phosphate (R01512, EC 2.7.2.3). Catalysed by phosphoglycerate kinase: BW247_15200.
3. 3-Phospho-D-glyceroyl phosphate <=> D-Glyceraldehyde 3-phosphate. D-Glyceraldehyde 3-phosphate + Orthophosphate + NAD+ <=> 3-Phospho-D-glyceroyl phosphate + NADH + H+ (R01061, EC 1.2.1.12). Catalysed by glyceraldehyde 3-phosphate dehydrogenase (phosphorylating): BW247_15205.
4. D-Glyceraldehyde 3-phosphate <=> Glycerone phosphate (R01015, EC 5.3.1.1). Catalysed by triosephosphate isomerase (TIM): BW247_12855.
5. D-Glyceraldehyde 3-phosphate + Glycerone phosphate <=> D-Fructose 1,6-bisphosphate. D-Fructose 1,6-bisphosphate <=> Glycerone phosphate + D-Glyceraldehyde 3-phosphate (R01068, EC 4.1.2.13). Catalysed by fructose-bisphosphate aldolase, class II: BW247_15190; fructose-bisphosphate aldolase / 6-deoxy-5-ketofructose 1-phosphate synthase: BW247_04500.
6. D-Fructose 1,6-bisphosphate => D-Fructose 6-phosphate. D-Fructose 1,6-bisphosphate + H2O <=> D-Fructose 6-phosphate + Orthophosphate (R00762, EC 3.1.3.11). Catalysed by fructose-1,6-bisphosphatase I: BW247_03070.
7. D-Fructose 6-phosphate + D-Glyceraldehyde 3-phosphate <=> D-Erythrose 4-phosphate + D-Xylulose 5-phosphate (R01067, EC 2.2.1.1). Catalysed by transketolase: BW247_15210.
8. D-Erythrose 4-phosphate + Glycerone phosphate => Sedoheptulose 1,7-bisphosphate. Sedoheptulose 1,7-bisphosphate <=> Glycerone phosphate + D-Erythrose 4-phosphate (R01829, EC 4.1.2.13). Catalysed by fructose-bisphosphate aldolase, class II: BW247_15190.
9. From the product of step 7: D-Erythrose 4-phosphate + D-Fructose 6-phosphate <=> Sedoheptulose 7-phosphate + D-Glyceraldehyde 3-phosphate. Sedoheptulose 7-phosphate + D-Glyceraldehyde 3-phosphate <=> D-Erythrose 4-phosphate + D-Fructose 6-phosphate (R08575, EC 2.2.1.2). Catalysed by transaldolase: BW247_14335.
10. From the product of step 8: Sedoheptulose 1,7-bisphosphate => Sedoheptulose 7-phosphate. Reaction R01845. No gene is listed for this step.
11. Sedoheptulose 7-phosphate + D-Glyceraldehyde 3-phosphate <=> D-Ribose 5-phosphate + D-Xylulose 5-phosphate (R01641, EC 2.2.1.1). Catalysed by transketolase: BW247_15210.
12. D-Ribose 5-phosphate <=> D-Ribulose 5-phosphate (R01056, EC 5.3.1.6). Catalysed by ribose 5-phosphate isomerase A: BW247_11125.
13. From the product of step 11: D-Xylulose 5-phosphate <=> D-Ribulose 5-phosphate. D-Ribulose 5-phosphate <=> D-Xylulose 5-phosphate (R01529, EC 5.1.3.1). Catalysed by ribulose-phosphate 3-epimerase: BW247_00930.
14. D-Ribulose 5-phosphate => D-Ribulose 1,5-bisphosphate. ATP + D-Ribulose 5-phosphate <=> ADP + D-Ribulose 1,5-bisphosphate (R01523, EC 2.7.1.19). Catalysed by phosphoribulokinase: BW247_15110.

Reaction sequence 2
1. beta-D-Glucose 6-phosphate => D-Glucono-1,5-lactone 6-phosphate. beta-D-Glucose 6-phosphate + NADP+ <=> D-Glucono-1,5-lactone 6-phosphate + NADPH + H+ (R02736, EC 1.1.1.363, 1.1.1.49). Catalysed by glucose-6-phosphate 1-dehydrogenase: BW247_02435, BW247_09635. Alternatively: beta-D-Glucose 6-phosphate + NAD+ <=> D-Glucono-1,5-lactone 6-phosphate + NADH + H+ (R10907, EC 1.1.1.363). Catalysed by glucose-6-phosphate 1-dehydrogenase: BW247_02435, BW247_09635.
2. D-Glucono-1,5-lactone 6-phosphate => 6-Phospho-D-gluconate. D-Glucono-1,5-lactone 6-phosphate + H2O <=> 6-Phospho-D-gluconate (R02035, EC 3.1.1.31). Catalysed by 6-phosphogluconolactonase: BW247_14340.
3. 6-Phospho-D-gluconate => D-Ribulose 5-phosphate. 6-Phospho-D-gluconate + NADP+ <=> D-Ribulose 5-phosphate + CO2 + NADPH + H+ (R01528, EC 1.1.1.44). Catalysed by 6-phosphogluconate dehydrogenase: BW247_09630. Alternatively: 6-Phospho-D-gluconate + NAD+ <=> D-Ribulose 5-phosphate + CO2 + NADH + H+ (R10221, EC 1.1.1.343). Catalysed by 6-phosphogluconate dehydrogenase: BW247_09630.
4. D-Ribulose 5-phosphate <=> D-Xylulose 5-phosphate. Reaction R01529 (BW247_00930), as in step 13 of reaction sequence 1.
5. From the product of step 3: D-Ribulose 5-phosphate <=> D-Ribose 5-phosphate. Reaction R01056 (BW247_11125), as in step 12 of reaction sequence 1.
6. D-Ribose 5-phosphate + D-Xylulose 5-phosphate <=> Sedoheptulose 7-phosphate + D-Glyceraldehyde 3-phosphate. Reaction R01641 (BW247_15210), as in step 11 of reaction sequence 1.
7. Sedoheptulose 7-phosphate + D-Glyceraldehyde 3-phosphate <=> D-Erythrose 4-phosphate + D-Fructose 6-phosphate. Reaction R08575 (BW247_14335), as in step 9 of reaction sequence 1.
8. D-Erythrose 4-phosphate + D-Xylulose 5-phosphate <=> D-Fructose 6-phosphate + D-Glyceraldehyde 3-phosphate. Reaction R01067 (BW247_15210), as in step 7 of reaction sequence 1.
9. D-Fructose 6-phosphate <=> alpha-D-Glucose 6-phosphate. alpha-D-Glucose 6-phosphate <=> D-Fructose 6-phosphate (R13199, EC 5.3.1.9). Catalysed by glucose-6-phosphate isomerase: BW247_02440.
10. alpha-D-Glucose 6-phosphate <=> beta-D-Glucose 6-phosphate (R02739, EC 5.3.1.9). Catalysed by glucose-6-phosphate isomerase: BW247_02440.

Reaction sequence 3
1. alpha-D-Glucose => alpha-D-Glucose 6-phosphate. ATP + alpha-D-Glucose <=> ADP + alpha-D-Glucose 6-phosphate (R01786, EC 2.7.1.2). Catalysed by glucokinase: BW247_14345.
2. alpha-D-Glucose 6-phosphate <=> D-Fructose 6-phosphate. Reaction R13199 (BW247_02440), as in step 9 of reaction sequence 2.
3. D-Fructose 6-phosphate => D-Fructose 1,6-bisphosphate. ATP + D-Fructose 6-phosphate <=> ADP + D-Fructose 1,6-bisphosphate (R00756, EC 2.7.1.11). Catalysed by 6-phosphofructokinase 2: BW247_11780; ATP-dependent phosphofructokinase / diphosphate-dependent phosphofructokinase: BW247_03075, BW247_07115, BW247_10180.
4. D-Fructose 1,6-bisphosphate <=> Glycerone phosphate + D-Glyceraldehyde 3-phosphate. Reaction R01068 (BW247_15190, BW247_04500), as in step 5 of reaction sequence 1.
5. Glycerone phosphate <=> D-Glyceraldehyde 3-phosphate. Reaction R01015 (BW247_12855), as in step 4 of reaction sequence 1.
6. D-Glyceraldehyde 3-phosphate <=> 3-Phospho-D-glyceroyl phosphate. Reaction R01061 (BW247_15205), as in step 3 of reaction sequence 1.
7. 3-Phospho-D-glyceroyl phosphate <=> 3-Phospho-D-glycerate. Reaction R01512 (BW247_15200), as in step 2 of reaction sequence 1.
8. 3-Phospho-D-glycerate <=> 2-Phospho-D-glycerate. 2-Phospho-D-glycerate <=> 3-Phospho-D-glycerate (R01518, EC 5.4.2.11, 5.4.2.12). Catalysed by 2,3-bisphosphoglycerate-dependent phosphoglycerate mutase: BW247_04540; 2,3-bisphosphoglycerate-independent phosphoglycerate mutase: BW247_11415.
9. 2-Phospho-D-glycerate <=> Phosphoenolpyruvate. 2-Phospho-D-glycerate <=> Phosphoenolpyruvate + H2O (R00658, EC 4.2.1.11). Catalysed by enolase 1/2/3: BW247_03815, BW247_09495.
10. Phosphoenolpyruvate => Pyruvate. ATP + Pyruvate <=> ADP + Phosphoenolpyruvate (R00200, EC 2.7.1.40). Catalysed by pyruvate kinase: BW247_03820, BW247_15195.

Reaction sequence 4
1. Acetyl-CoA + Oxaloacetate <=> Citrate. Citrate + CoA <=> Acetyl-CoA + H2O + Oxaloacetate (R00351, EC 2.3.3.1, 2.3.3.5). Catalysed by citrate synthase: BW247_11295; 2-methylcitrate synthase: BW247_11535.
2. Citrate => Isocitrate. Citrate <=> cis-Aconitate + H2O (R01325, EC 4.2.1.3). Catalysed by aconitate hydratase: BW247_11635. Then: Isocitrate <=> cis-Aconitate + H2O (R01900, EC 4.2.1.3). Catalysed by aconitate hydratase: BW247_11635. Alternatively: Citrate <=> Isocitrate (R01324, EC 4.2.1.3). Catalysed by aconitate hydratase: BW247_11635.
3. Isocitrate => 2-Oxoglutarate. Isocitrate + NADP+ <=> Oxalosuccinate + NADPH + H+ (R01899, EC 1.1.1.42). Catalysed by isocitrate dehydrogenase: BW247_11615. Then: Oxalosuccinate <=> 2-Oxoglutarate + CO2 (R00268, EC 1.1.1.42). Catalysed by isocitrate dehydrogenase: BW247_11615. Alternatively: Isocitrate + NADP+ <=> 2-Oxoglutarate + CO2 + NADPH + H+ (R00267, EC 1.1.1.42). Catalysed by isocitrate dehydrogenase: BW247_11615.
4. 2-Oxoglutarate + Enzyme N6-(lipoyl)lysine => [Dihydrolipoyllysine-residue succinyltransferase] S-succinyldihydrolipoyllysine. 2-Oxoglutarate + Thiamin diphosphate <=> 3-Carboxy-1-hydroxypropyl-ThPP + CO2 (R00621, EC 1.2.4.2). Catalysed by 2-oxoglutarate dehydrogenase E1 component: BW247_15630. Then: 3-Carboxy-1-hydroxypropyl-ThPP + Enzyme N6-(lipoyl)lysine <=> [Dihydrolipoyllysine-residue succinyltransferase] S-succinyldihydrolipoyllysine + Thiamin diphosphate (R03316, EC 1.2.4.2). Catalysed by 2-oxoglutarate dehydrogenase E1 component: BW247_15630. Alternatively: 2-Oxoglutarate + Enzyme N6-(lipoyl)lysine <=> [Dihydrolipoyllysine-residue succinyltransferase] S-succinyldihydrolipoyllysine + CO2 (R01700, EC 1.2.4.2). Catalysed by 2-oxoglutarate dehydrogenase E1 component: BW247_15630.
5. [Dihydrolipoyllysine-residue succinyltransferase] S-succinyldihydrolipoyllysine => Succinyl-CoA + Enzyme N6-(dihydrolipoyl)lysine. Succinyl-CoA + Enzyme N6-(dihydrolipoyl)lysine <=> CoA + [Dihydrolipoyllysine-residue succinyltransferase] S-succinyldihydrolipoyllysine (R02570, EC 2.3.1.61). Catalysed by 2-oxoglutarate dehydrogenase E2 component (dihydrolipoamide succinyltransferase): BW247_15635.
6. Enzyme N6-(dihydrolipoyl)lysine => Enzyme N6-(lipoyl)lysine. Enzyme N6-(dihydrolipoyl)lysine + NAD+ <=> Enzyme N6-(lipoyl)lysine + NADH + H+ (R07618, EC 1.8.1.4). Catalysed by dihydrolipoyl dehydrogenase: BW247_04555, BW247_12480, BW247_13200, BW247_14855, BW247_15640.
7. Succinyl-CoA <=> Succinate. ATP + Succinate + CoA <=> ADP + Orthophosphate + Succinyl-CoA (R00405, EC 6.2.1.5). Catalysed by succinyl-CoA synthetase alpha subunit: BW247_13335; succinyl-CoA synthetase beta subunit: BW247_13340.
8. Succinate <=> Fumarate. Quinone + Succinate <=> Hydroquinone + Fumarate (R02164, EC 1.3.5.1). Catalysed by succinate dehydrogenase flavoprotein subunit: BW247_05835; succinate dehydrogenase iron-sulfur subunit: sdhB (BW247_05840); succinate dehydrogenase cytochrome b subunit: BW247_05825; succinate dehydrogenase membrane anchor subunit: BW247_05830.
9. Fumarate <=> (S)-Malate. (S)-Malate <=> Fumarate + H2O (R01082, EC 4.2.1.2). Catalysed by fumarate hydratase, class II: aspA (BW247_03910).
10. (S)-Malate <=> Oxaloacetate. (S)-Malate + NAD+ <=> Oxaloacetate + NADH + H+ (R00342, EC 1.1.1.37). Catalysed by malate dehydrogenase: BW247_11745, BW247_14840.

Reaction sequence 5 (genes listed for only part of it)
1. Oxaloacetate + Propanoyl-CoA <=> 2-Methylcitrate. 2-Methylcitrate + CoA <=> Propanoyl-CoA + Oxaloacetate + H2O (R00931, EC 2.3.3.5). Catalysed by 2-methylcitrate synthase: BW247_11535.
2. 2-Methylcitrate => 2-Methyl-trans-aconitate. Reaction R11263. No gene is listed for this step.
3. 2-Methyl-trans-aconitate => (Z)-But-2-ene-1,2,3-tricarboxylate. Reaction R11264. No gene is listed for this step.
Alternative to steps 2-3: 2-Methylcitrate => (Z)-But-2-ene-1,2,3-tricarboxylate. 2-Methylcitrate <=> (Z)-But-2-ene-1,2,3-tricarboxylate + H2O (R04424, EC 4.2.1.79). Catalysed by 2-methylcitrate dehydratase: BW247_11540.
4. (Z)-But-2-ene-1,2,3-tricarboxylate <=> (2S,3R)-3-Hydroxybutane-1,2,3-tricarboxylate. (2S,3R)-3-Hydroxybutane-1,2,3-tricarboxylate <=> (Z)-But-2-ene-1,2,3-tricarboxylate + H2O (R04425, EC 4.2.1.99). Catalysed by aconitate hydratase A / 2-methylisocitrate dehydratase: BW247_11635.
5. (2S,3R)-3-Hydroxybutane-1,2,3-tricarboxylate <=> Succinate. (2S,3R)-3-Hydroxybutane-1,2,3-tricarboxylate <=> Pyruvate + Succinate (R00409, EC 4.1.3.30). Catalysed by methylisocitrate lyase: BW247_11530.
6. Succinate <=> Fumarate. Reaction R02164 (BW247_05835, sdhB, BW247_05825, BW247_05830), as in step 8 of reaction sequence 4.
7. Fumarate <=> (S)-Malate. Reaction R01082 (aspA), as in step 9 of reaction sequence 4.
8. (S)-Malate <=> Oxaloacetate. Reaction R00342 (BW247_11745, BW247_14840), as in step 10 of reaction sequence 4.

Reaction sequence 6
1. Glycine + Lipoylprotein <=> [Protein]-S8-aminomethyldihydrolipoyllysine + CO2 (R03425, EC 1.4.4.2). Catalysed by glycine cleavage system P protein (glycine dehydrogenase) subunit 1: BW247_01285; glycine cleavage system P protein (glycine dehydrogenase) subunit 2: BW247_01295.
2. [Protein]-S8-aminomethyldihydrolipoyllysine + Tetrahydrofolate <=> Dihydrolipoylprotein + 5,10-Methylenetetrahydrofolate + Ammonia (R04125, EC 2.1.2.10). Catalysed by glycine cleavage system T protein (aminomethyltransferase): BW247_01275.
3. Dihydrolipoylprotein => Lipoylprotein. Dihydrolipoylprotein + NAD+ <=> Lipoylprotein + NADH + H+ (R03815, EC 1.8.1.4). Catalysed by dihydrolipoyl dehydrogenase: BW247_04555, BW247_12480, BW247_13200, BW247_14855, BW247_15640.
4. From the substrate of step 2: Glycine + Tetrahydrofolate => Ammonia + 5,10-Methylenetetrahydrofolate. Glycine + Tetrahydrofolate + NAD+ <=> 5,10-Methylenetetrahydrofolate + Ammonia + CO2 + NADH + H+ (R01221, EC 1.4.1.27). Catalysed by glycine cleavage system P protein (glycine dehydrogenase) subunit 1: BW247_01285; glycine cleavage system P protein (glycine dehydrogenase) subunit 2: BW247_01295; dihydrolipoyl dehydrogenase: BW247_04555, BW247_12480, BW247_13200, BW247_14855, BW247_15640; glycine cleavage system T protein (aminomethyltransferase): BW247_01275; glycine cleavage system H protein: BW247_01280, BW247_09895, BW247_09905, BW247_13565.

Reaction sequence 7
1. Acetyl-CoA <=> Acetyl phosphate. Acetyl-CoA + Orthophosphate <=> CoA + Acetyl phosphate (R00230, EC 2.3.1.8). Catalysed by phosphate acetyltransferase: BW247_00535.
2. Acetyl phosphate <=> Acetate. ATP + Acetate <=> ADP + Acetyl phosphate (R00315, EC 2.7.2.1). Catalysed by acetate kinase: BW247_00530.

Reaction sequence 8 (genes listed for only part of it)
1. Acetyl-CoA <=> Pyruvate. Reaction R01196 or R10866. No gene is listed for this step.
2. Pyruvate => Phosphoenolpyruvate. ATP + Pyruvate + H2O <=> AMP + Phosphoenolpyruvate + Orthophosphate (R00199, EC 2.7.9.2). Catalysed by pyruvate, water dikinase: BW247_11645.
3. Phosphoenolpyruvate => Oxaloacetate. Orthophosphate + Oxaloacetate <=> H2O + Phosphoenolpyruvate + CO2 (R00345, EC 4.1.1.31). Catalysed by phosphoenolpyruvate carboxylase: BW247_02420.
Alternative to steps 2-3: Pyruvate => Oxaloacetate. ATP + Pyruvate + HCO3- <=> ADP + Orthophosphate + Oxaloacetate (R00344, EC 6.4.1.1). Catalysed by pyruvate carboxylase subunit A: BW247_05755; pyruvate carboxylase subunit B: BW247_05750.
4. Oxaloacetate <=> (S)-Malate. Reaction R00342 (BW247_11745, BW247_14840), as in step 10 of reaction sequence 4.
5. (S)-Malate <=> Fumarate. Reaction R01082 (aspA), as in step 9 of reaction sequence 4.
6. Fumarate <=> Succinate. Reaction R02164 (BW247_05835, sdhB, BW247_05825, BW247_05830), as in step 8 of reaction sequence 4.
7. Succinate <=> Succinyl-CoA. Reaction R00405 (BW247_13335, BW247_13340), as in step 7 of reaction sequence 4.
8. Succinyl-CoA <=> 2-Oxoglutarate. Reaction R01197. No gene is listed for this step.
9. 2-Oxoglutarate <=> Isocitrate. Reaction R00267 (BW247_11615), as in step 3 of reaction sequence 4.
10. Isocitrate => cis-Aconitate. Reaction R01900 (BW247_11635), as in step 2 of reaction sequence 4.
11. cis-Aconitate => Citrate. Reaction R01325 (BW247_11635), as in step 2 of reaction sequence 4.
12. Citrate => (3S)-Citryl-CoA. Reaction R01322. No gene is listed for this step.
13. (3S)-Citryl-CoA => Oxaloacetate + Acetyl-CoA. Reaction R00354. No gene is listed for this step.

Reaction sequence 9 (genes listed for only part of it)
1. Glycine => L-Serine. 5,10-Methylenetetrahydrofolate + Glycine + H2O <=> Tetrahydrofolate + L-Serine (R00945, EC 2.1.2.1). Catalysed by glycine hydroxymethyltransferase: glyA (BW247_02375).
2. L-Serine => Hydroxypyruvate. L-Serine + Glyoxylate <=> Hydroxypyruvate + Glycine (R00588, EC 2.6.1.45). Catalysed by alanine-glyoxylate transaminase / serine-glyoxylate transaminase / serine-pyruvate transaminase: BW247_09225.
3. Hydroxypyruvate => D-Glycerate. D-Glycerate + NAD+ <=> Hydroxypyruvate + NADH + H+ (R01388, EC 1.1.1.29). Catalysed by glycerate dehydrogenase: BW247_10490.
4. D-Glycerate => 2-Phospho-D-glycerate. D-Glycerate + ATP <=> 2-Phospho-D-glycerate + ADP (R08572, EC 2.7.1.165). Catalysed by glycerate 2-kinase: BW247_11270.
5. 2-Phospho-D-glycerate <=> Phosphoenolpyruvate. Reaction R00658 (BW247_03815, BW247_09495), as in step 9 of reaction sequence 3.
6. Phosphoenolpyruvate => Oxaloacetate. Reaction R00345 (BW247_02420), as in step 3 of reaction sequence 8.
7. Oxaloacetate <=> (S)-Malate. Reaction R00342 (BW247_11745, BW247_14840), as in step 10 of reaction sequence 4.
8. (S)-Malate => L-Malyl-CoA. Reaction R01256. No gene is listed for this step.
9. L-Malyl-CoA <=> Glyoxylate. Reaction R00473. No gene is listed for this step.
10. Glyoxylate => Glycine. Reaction R00588 (BW247_09225), as in step 2 of reaction sequence 9.

Reaction sequence 10 (genes listed for only part of it)
1. 3-Phospho-D-glycerate => 3-Phosphonooxypyruvate. 3-Phospho-D-glycerate + NAD+ <=> 3-Phosphonooxypyruvate + NADH + H+ (R01513, EC 1.1.1.95). Catalysed by D-3-phosphoglycerate dehydrogenase / 2-oxoglutarate reductase: BW247_06630.
2. 3-Phosphonooxypyruvate => O-Phospho-L-serine. O-Phospho-L-serine + 2-Oxoglutarate <=> 3-Phosphonooxypyruvate + L-Glutamate (R04173, EC 2.6.1.52). Catalysed by phosphoserine aminotransferase: BW247_06625.
3. O-Phospho-L-serine => L-Serine. Reaction R00582. No gene is listed for this step.

Further reactions
Acetyl-CoA => Malonyl-CoA. ATP + Acetyl-CoA + HCO3- <=> ADP + Orthophosphate + Malonyl-CoA (R00742, EC 6.4.1.2). Catalysed by acetyl-CoA carboxylase, biotin carboxylase subunit: BW247_13850; acetyl-CoA carboxylase carboxyl transferase subunit alpha: BW247_09525; acetyl-CoA carboxylase carboxyl transferase subunit beta: BW247_07460; acetyl-CoA carboxylase biotin carboxyl carrier protein: BW247_13845.
(S)-3-Hydroxybutanoyl-CoA <=> Acetoacetyl-CoA. (S)-3-Hydroxybutanoyl-CoA + NAD+ <=> Acetoacetyl-CoA + NADH + H+ (R01975, EC 1.1.1.35). Catalysed by 3-hydroxyacyl-CoA dehydrogenase: BW247_03015.
D-Ribulose 1,5-bisphosphate => 2-Phosphoglycolate + 3-Phospho-D-glycerate. D-Ribulose 1,5-bisphosphate + Oxygen <=> 3-Phospho-D-glycerate + 2-Phosphoglycolate (R03140, EC 4.1.1.39). Catalysed by ribulose-bisphosphate carboxylase large chain: BW247_03365, rbcL; ribulose-bisphosphate carboxylase small chain: BW247_10760.
Glyoxylate + L-Glutamate => 2-Oxoglutarate + Glycine. Glycine + 2-Oxoglutarate <=> Glyoxylate + L-Glutamate (R00372, EC 2.6.1.44). Catalysed by alanine-glyoxylate transaminase / serine-glyoxylate transaminase / serine-pyruvate transaminase: BW247_09225.
Glyoxylate => Glycine. L-Alanine + Glyoxylate <=> Pyruvate + Glycine (R00369, EC 2.6.1.44). Catalysed by alanine-glyoxylate transaminase / serine-glyoxylate transaminase / serine-pyruvate transaminase: BW247_09225.
Acetate => Acetyl-CoA. ATP + Acetate + CoA <=> AMP + Diphosphate + Acetyl-CoA (R00235, EC 6.2.1.1). Catalysed by acetyl-CoA synthetase: BW247_03595.
10-Formyltetrahydrofolate => 5,10-Methenyltetrahydrofolate. 5,10-Methenyltetrahydrofolate + H2O <=> 10-Formyltetrahydrofolate + H+ (R01655, EC 3.5.4.9). Catalysed by methylenetetrahydrofolate dehydrogenase (NADP+) / methenyltetrahydrofolate cyclohydrolase: BW247_05905.
5,10-Methenyltetrahydrofolate => 5,10-Methylenetetrahydrofolate. 5,10-Methylenetetrahydrofolate + NADP+ <=> 5,10-Methenyltetrahydrofolate + NADPH (R01220, EC 1.5.1.5). Catalysed by methylenetetrahydrofolate dehydrogenase (NADP+) / methenyltetrahydrofolate cyclohydrolase: BW247_05905.
5,10-Methylenetetrahydrofolate => 5-Methyltetrahydrofolate. 5-Methyltetrahydrofolate + NAD+ <=> 5,10-Methylenetetrahydrofolate + NADH + H+ (R07168, EC 1.5.1.54). Catalysed by methylenetetrahydrofolate reductase (NADH): BW247_15290.
3-Oxopropanoate => Acetyl-CoA. 3-Oxopropanoate + CoA + NAD+ <=> Acetyl-CoA + CO2 + NADH + H+ (R00705, EC 1.2.1.18, 1.2.1.27). Catalysed by malonate-semialdehyde dehydrogenase (acetylating) / methylmalonate-semialdehyde dehydrogenase: BW247_03850.
3-Oxopropanoate => Acetyl-CoA. 3-Oxopropanoate + CoA + NADP+ <=> Acetyl-CoA + CO2 + NADPH + H+ (R00706, EC 1.2.1.18). Catalysed by malonate-semialdehyde dehydrogenase (acetylating) / methylmalonate-semialdehyde dehydrogenase: BW247_03850.
(S)-Malate <=> Pyruvate + CO2. (S)-Malate + NADP+ <=> Pyruvate + CO2 + NADPH + H+ (R00216, EC 1.1.1.40). Catalysed by malate dehydrogenase (oxaloacetate-decarboxylating)(NADP+): BW247_09950, BW247_11740.
L-Serine => O-Acetyl-L-serine. L-Serine + Acetyl-CoA <=> O-Acetyl-L-serine + CoA (R00586, EC 2.3.1.30). Catalysed by serine O-acetyltransferase: BW247_08100.
D-Ribose 5-phosphate <=> 5-Phospho-alpha-D-ribose 1-diphosphate. ATP + D-Ribose 5-phosphate <=> AMP + 5-Phospho-alpha-D-ribose 1-diphosphate (R01049, EC 2.7.6.1). Catalysed by ribose-phosphate pyrophosphokinase: BW247_07285.
Pyruvate => Acetyl-CoA. Pyruvate + CoA + NAD+ <=> Acetyl-CoA + CO2 + NADH + H+ (R00209, EC 1.2.1.104). Catalysed by pyruvate dehydrogenase E1 component subunit alpha: BW247_04535; pyruvate dehydrogenase E1 component subunit beta: BW247_04530; pyruvate dehydrogenase E1 component: BW247_12490; dihydrolipoyl dehydrogenase: BW247_04555, BW247_12480, BW247_13200, BW247_14855, BW247_15640; pyruvate dehydrogenase E2 component (dihydrolipoyllysine-residue acetyltransferase): BW247_04525, BW247_12485.
Crotonoyl-CoA => Butanoyl-CoA. Butanoyl-CoA + NAD+ <=> Crotonoyl-CoA + NADH + H+ (R01171, EC 1.3.1.44). Catalysed by enoyl-[acyl-carrier protein] reductase / trans-2-enoyl-CoA reductase (NAD+): BW247_09025.
2-Oxoglutarate => Succinyl-CoA. 2-Oxoglutarate + CoA + NAD+ <=> Succinyl-CoA + CO2 + NADH + H+ (R08549, EC 1.2.1.105). Catalysed by 2-oxoglutarate dehydrogenase E1 component: BW247_15630; dihydrolipoyl dehydrogenase: BW247_04555, BW247_12480, BW247_13200, BW247_14855, BW247_15640; 2-oxoglutarate dehydrogenase E2 component (dihydrolipoamide succinyltransferase): BW247_15635.
alpha-D-Glucose 6-phosphate <=> beta-D-Fructose 6-phosphate (R02740, EC 5.3.1.9). Catalysed by glucose-6-phosphate isomerase: BW247_02440.
L-Serine => Ammonia + Pyruvate. L-Serine <=> Pyruvate + Ammonia (R00220, EC 4.3.1.17, 4.3.1.19). Catalysed by L-serine dehydratase: BW247_15985; threonine dehydratase: BW247_06455, BW247_11120.
Formate => CO2. Formate + NAD+ <=> H+ + CO2 + NADH (R00519, EC 1.17.1.9). Catalysed by formate dehydrogenase major subunit: BW247_08345; formate dehydrogenase iron-sulfur subunit: BW247_08340; formate dehydrogenase subunit delta: BW247_08355; formate dehydrogenase subunit gamma: BW247_08335.
Formaldehyde => Formate. S-Formylglutathione + H2O <=> Formate + Glutathione (R00527, EC 3.1.2.12). Catalysed by S-formylglutathione hydrolase: BW247_08300.
Formaldehyde => Formate. Glutathione + Formaldehyde <=> S-(Hydroxymethyl)glutathione (R06982, EC 4.4.1.22). Catalysed by S-(hydroxymethyl)glutathione synthase: BW247_08310.
Formaldehyde => Formate. S-(Hydroxymethyl)glutathione + NAD+ <=> S-Formylglutathione + NADH + H+ (R06983, EC 1.1.1.284). Catalysed by S-(hydroxymethyl)glutathione dehydrogenase / alcohol dehydrogenase: BW247_08305.

The pathway described above: Carbon metabolism - Acidihalobacter ferrooxydans
KEGG pathway afy01200
Class: Pathway map

Carbon metabolism is the most basic aspect of life. This map presents an overall view of central carbon metabolism, where the number of carbons is shown for each compound denoted by a circle, excluding a cofactor (CoA, CoM, THF, or THMPT) that is replaced by an asterisk. The map contains carbon utilization pathways of glycolysis (map00010), pentose phosphate pathway (map00030), and citrate cycle (map00020), and six known carbon fixation pathways (map00710 and map00720) as well as some pathways of methane metabolism (map00680). The six carbon fixation pathways are: (1) reductive pentose phosphate cycle (Calvin cycle) in plants and cyanobacteria that perform oxygenic photosynthesis, (2) reductive citrate cycle in photosynthetic green sulfur bacteria and some chemolithoautotrophs, (3) 3-hydroxypropionate bi-cycle in photosynthetic green nonsulfur bacteria, two variants of 4-hydroxybutyrate pathways in Crenarchaeota called (4) hydroxypropionate-hydroxybutyrate cycle and (5) dicarboxylate-hydroxybutyrate cycle, and (6) reductive acetyl-CoA pathway in methanogenic bacteria.

Modules complete in this genome
Citrate cycle, first carbon oxidation, oxaloacetate => 2-oxoglutarate (M00010)
Citrate cycle, second carbon oxidation, 2-oxoglutarate => oxaloacetate (M00011)
Glycolysis, core module involving three-carbon compounds (M00002)
Pentose phosphate pathway (Pentose phosphate cycle) (M00004)
PRPP biosynthesis, ribose-5P => PRPP (M00005)
Pentose phosphate pathway, oxidative phase, glucose-6P => ribulose-5P (M00006)
Glycolysis (Embden-Meyerhof pathway), glucose => pyruvate (M00001)
Pentose phosphate pathway, non-oxidative phase, fructose-6P => ribose-5P (M00007)
Citrate cycle (TCA cycle, Krebs cycle) (M00009)
Glycine cleavage system (M00621)
Phosphate acetyltransferase-acetate kinase pathway, acetyl-CoA => acetate (M00579)
CAM (Crassulacean acid metabolism), dark (M00168)
Pyruvate oxidation, pyruvate => acetyl-CoA (M00307)
Reductive pentose phosphate cycle (Calvin cycle) (M00165)
Methylcitrate cycle (M00982)
